One subsystem of AGORA2 Escherichia coli 3 3884, a genome-scale metabolic model of Escherichia coli 3 3884, version 2.01: 13 reactions and 13 genes.

1. adenylsuccinate lyase, EC 4.3.2.2
   N6-(1,2-Dicarboxyethyl)-AMP <=> AMP + Fumarate  (cytosol)
   Genes: (EC33884_RS06990 or WP_000423719.1) or (EC33884_RS06990 or WP_000423719.1)

2. adenylosuccinate lyase, EC 4.3.2.2
   (S)-2-[5-Amino-1-(5-phospho-D-ribosyl)imidazole-4-carboxamido]succinate <=> 5-Amino-1-(5-Phospho-D-ribosyl)imidazole-4-carboxamide + Fumarate  (cytosol)
   Genes: (EC33884_RS06990 or WP_000423719.1) or (EC33884_RS06990 or WP_000423719.1)

3. Phosphoribosylaminoimidazolecarboxamide Formyltransferase, EC 2.1.2.3
   10-Formyltetrahydrofolate + 5-Amino-1-(5-Phospho-D-ribosyl)imidazole-4-carboxamide <=> 5-Formamido-1-(5-phospho-D-ribosyl)imidazole-4-carboxamide + 5,6,7,8-Tetrahydrofolate  (cytosol)
   Genes: 869689.4.4777_12.peg

4. IMP Cyclohydrolase, EC 2.1.2.3, 3.5.4.10
   H2O + IMP <=> 5-Formamido-1-(5-phospho-D-ribosyl)imidazole-4-carboxamide  (cytosol)
   Genes: 869689.4.4777_12.peg

5. Glutamine Phosphoribosyldiphosphate Amidotransferase, EC 2.4.2.14
   L-glutamine + H2O + 5-Phospho-alpha-D-ribose 1-diphosphate => L-glutamate + Diphosphate + 5-Phospho-beta-D-ribosylamine  (cytosol)
   Genes: 869689.4.3569.peg

6. phosphoribosylglycinamide synthetase, EC 6.3.4.13
   ATP + Glycine + 5-Phospho-beta-D-ribosylamine => ADP + N1-(5-Phospho-D-ribosyl)glycinamide + H+ + phosphate  (cytosol)
   Genes: 869689.4.4778.peg

7. phosphoribosylglycinamide formyltransferase, irreversible, EC 2.1.2.2
   10-Formyltetrahydrofolate + N1-(5-Phospho-D-ribosyl)glycinamide => N2-Formyl-N1-(5-phospho-D-ribosyl)glycinamide + H+ + 5,6,7,8-Tetrahydrofolate  (cytosol)
   Genes: 869689.4.3752_3.peg or 869689.4.723_4.peg

8. Phosphoribosylformylglycinamidine Synthase, EC 6.3.5.3
   ATP + N2-Formyl-N1-(5-phospho-D-ribosyl)glycinamide + L-glutamine + H2O => ADP + 2-(Formamido)-N1-(5-phospho-D-ribosyl)acetamidine + L-glutamate + H+ + phosphate  (cytosol)
   Genes: 869689.4.3813_5_6.peg or 869689.4.3813_5_6.peg

9. phosphoribosylaminoimidazole synthase, EC 6.3.3.1
   ATP + 2-(Formamido)-N1-(5-phospho-D-ribosyl)acetamidine => ADP + 5-amino-1-(5-phospho-D-ribosyl)imidazole + 2 H+ + phosphate  (cytosol)
   Genes: 869689.4.3751_8.peg

10. Phosphoribosylaminoimidazole carboxylase, EC 4.1.1.21
   5-amino-1-(5-phospho-D-ribosyl)imidazole + ATP + Bicarbonate => 5-amino-1-(5-phospho-D-ribosyl)imidazole-4-carboxylate + ADP + H+ + phosphate  (cytosol)
   Genes: 869689.4.2085_9.peg

11. phosphoribosylaminoimidazolesuccinocarboxamide synthase, EC 6.3.2.6
   5-amino-1-(5-phospho-D-ribosyl)imidazole-4-carboxylate + L-aspartate + ATP => (S)-2-[5-Amino-1-(5-phospho-D-ribosyl)imidazole-4-carboxamido]succinate + ADP + H+ + phosphate  (cytosol)
   Genes: 869689.4.3724_10.peg

12. GAR transformylase-T, EC 2.1.2.-
   ATP + Formate + N1-(5-Phospho-D-ribosyl)glycinamide => ADP + N2-Formyl-N1-(5-phospho-D-ribosyl)glycinamide + H+ + phosphate  (cytosol)
   Genes: EC33884_RS03700

13. Insosine Kinase, EC 2.7.1.73
   ATP + Inosine => ADP + H+ + IMP  (cytosol)
   Genes: EC33884_RS10950

Subsystem: Purine synthesis